Thiamine metabolism in Sphingomonas sp. Leaf17
Subsystem of Sphingomonas_sp__Leaf17_SEED_model (roschlec/phdproject), a genome-scale metabolic model of Sphingomonas sp. Leaf17. It holds 5 reactions and 5 genes.
The model file names no subsystems; reactions are grouped by the subsystem or pathway that their identifiers have in BiGG, VMH, KEGG or MetaCyc, so a group may be only a fragment of its pathway.

1. ATP:4-amino-5-hydroxymethyl-2-methylpyrimidine 5-phosphotransferase, EC 2.7.1.49
   ATP + Toxopyrimidine <=> ADP + H+ + 4-Amino-5-phosphomethyl-2-methylpyrimidine  (cytosol_0)
   Genes: fig|1735683.4.peg.882

2. ATP:4-amino-2-methyl-5-phosphomethylpyrimidine phosphotransferase, EC 2.7.4.7
   ATP + H+ + 4-Amino-5-phosphomethyl-2-methylpyrimidine <=> ADP + 4-Amino-2-methyl-5-diphosphomethylpyrimidine  (cytosol_0)
   Genes: fig|1735683.4.peg.882

3. 2 methyl 4 amino 5 hydroxymethylpyrimidine diphosphate 4 methyl 5 2 phosphoethyl thiazole 2 methyl 4 aminopyridine 5 methenyltransferase, EC 2.5.1.3
   4-Methyl-5--2-phosphoethyl-thiazole + 4-Amino-2-methyl-5-diphosphomethylpyrimidine <=> PPi + Thiamine phosphate  (cytosol_0)
   Genes: fig|1735683.4.peg.1470 or fig|1735683.4.peg.2913

4. ATP:thiamin-phosphate phosphotransferase, EC 2.7.4.16
   ATP + H+ + Thiamine phosphate <=> ADP + TPP  (cytosol_0)
   Genes: fig|1735683.4.peg.98

5. 1-Deoxy-D-xylulose-5-phosphate pyruvate-lyase (carboxylating), EC 2.2.1.7
   Pyruvate + H+ + Glyceraldehyde3-phosphate => CO2 + 1-deoxy-D-xylulose5-phosphate  (cytosol_0)
   Genes: fig|1735683.4.peg.657

Genes: fig|1735683.4.peg.1470, fig|1735683.4.peg.2913, fig|1735683.4.peg.882, fig|1735683.4.peg.657, fig|1735683.4.peg.98